Streptomycin biosynthesis in Staphylococcus aureus subsp. aureus M013
Subsystem of Path2Models BMID000000141873, a genome-scale metabolic model of Staphylococcus aureus subsp. aureus M013. It holds 3 reactions and 3 genes.
The model assigns no subsystems; reactions are grouped by the KEGG pathway of their KEGG reaction, so a group may be only a fragment of its pathway. Arrows are two-way because the pipeline did not curate directions.

reaction | equation | compartment | EC | gene rule | PMID
ATP:D-glucose 6-phosphotransferase | H(+) + beta-D-glucose 6-phosphate(2-) + ADP ⇌ ATP + D-glucopyranose | intracellular | 2.7.1.1, 2.7.1.2 | M013TW_1562 | -
1D-myo-Inositol 3-phosphate phosphohydrolase | H2O + 1D-myo-inositol 3-phosphate(2-) ⇌ myo-inositol + phosphate | intracellular | 3.1.3.25 | M013TW_1039 | -
alpha-D-Glucose 1-phosphate 1,6-phosphomutase | beta-D-glucose 6-phosphate(2-) ⇌ alpha-D-glucose 1-phosphate(2-) | intracellular | 5.4.2.2, 5.4.2.5 | M013TW_2456 | -